Skeletal Muscle ['T1(81414)'] (ACabbia/tissueModels-distance): Glycerophospholipid metabolism
Organism: an organism or community that the file does not name
24 reactions and 50 genes.
The model file names no subsystems; reactions are grouped by the subsystem or pathway that their identifiers have in BiGG, VMH, KEGG or MetaCyc, so a group may be only a fragment of its pathway.

- ATP(4-) + diglyceride <-> ADP(3-) + H+ + phosphatidate(2-) in the cytoplasm. Diacylglycerol phosphate kinase (homo sapiens), encoded by HGNC:2849 or HGNC:2850 or HGNC:2851 or HGNC:2852 or HGNC:2853 or HGNC:2854 or HGNC:2855 or HGNC:2856 or HGNC:2857.
- CTP(4-) + H+ + phosphatidate(2-) -> CDP-diacylglycerol(2-) + diphosphate(3-) in the cytoplasm. phosphatidate cytidylyltransferase, encoded by HGNC:1800 or HGNC:1801.
- CDP-diacylglycerol(2-) + myo-inositol <-> CMP(2-) + H+ + 1-phosphatidyl-1D-myo-inositol(1-) in the cytoplasm. phosphatidylinositol synthase (Homo sapiens), encoded by HGNC:1769.
- ATP(4-) + 1-phosphatidyl-1D-myo-inositol(1-) -> ADP(3-) + H+ + 1-phosphatidyl-1D-myo-inositol 4-phosphate(3-) in the cytoplasm. phosphatidylinositol 4-kinase, encoded by HGNC:30031 or HGNC:8983 or HGNC:8984.
- ATP(4-) + 4 H+ + 1-phosphatidyl-1D-myo-inositol 4-phosphate(3-) -> ADP(3-) + 1-phosphatidyl-1D-myo-inositol 4,5-bisphosphate in the cytoplasm. phosphatidylinositol 4-phosphate 5-kinase, encoded by HGNC:23785 or HGNC:23785 or HGNC:8994 or HGNC:8996 or HGNC:8995 or HGNC:23785.
- CDP-diacylglycerol(2-) + sn-glycerol 3-phosphate(2-) + 2 H+ -> CMP(2-) + phosphatidylglycerol phosphate in the cytoplasm. phosphatidyl-CMP: glycerophosphate phosphatidyltransferase, encoded by HGNC:30029.
- H2O + phosphatidylglycerol phosphate -> 3 H+ + phosphatidylglycerol(1-) + phosphate in the cytoplasm. Phosphatidylglycerol phosphate phosphatase (homo sapiens), encoded by HGNC:26965.
- H2O + phosphatidyl-L-serine(1-) <-> H+ + phosphatidate(2-) + L-serine in the cytoplasm. RE3301, encoded by HGNC:9068.
- phosphatidylcholine + L-serine <-> choline + phosphatidyl-L-serine(1-) in the cytoplasm. Phosphatidylserine synthase homo sapiens, encoded by HGNC:9587.
- ATP(4-) + choline -> ADP(3-) + choline phosphate(1-) + H+ in the cytoplasm. Choline kinase (EC 2.7.1.32), encoded by HGNC:1937 or HGNC:1938.
- choline phosphate(1-) + CTP(4-) + H+ -> CDP-choline + diphosphate(3-) in the cytoplasm. choline phosphate cytididyltransferase (EC 2.7.7.15), encoded by HGNC:8754 or HGNC:8755.
- CDP-choline + diglyceride -> CMP(2-) + H+ + phosphatidylcholine in the cytoplasm. choline phosphotransferase, encoded by HGNC:17852 or HGNC:24289.
- H2O + phosphatidylcholine -> choline + H+ + phosphatidate(2-) in the cytoplasm. choline phosphatase, encoded by HGNC:9067 or HGNC:9068.
- H2O + phosphatidylcholine -> fatty acid anion + H+ + 1-lysophosphatidylcholine in the cytoplasm. phospholipase A2, encoded by HGNC:17934 or HGNC:18554 or HGNC:24791 or HGNC:30040 or HGNC:9031 or HGNC:9035 or HGNC:9036 or HGNC:9038 or HGNC:9039.
- phosphatidylethanolamine + L-serine <-> ethanolaminium(1+) + phosphatidyl-L-serine(1-) in the cytoplasm. Phosphatidylserine synthase homo sapiens, encoded by HGNC:15463.
- O-phosphonatoethanaminium(1-) + H2O -> ethanolaminium(1+) + phosphate in the cytoplasm. ethanolamine phosphate phosphatase (EC 3.1.3.75), encoded by HGNC:16815.
- sn-glycerol 3-phosphate(2-) + NAD(1-) <-> glycerone phosphate(2-) + H+ + NADH(2-) in the cytoplasm. glycerol-3-phosphate dehydrogenase (NAD) (EC 1.1.1.8, 1.1.1.94), encoded by HGNC:4455.
- H2O + phosphatidylcholine -> fatty acid anion + H+ + 1-lysophosphatidylcholine in the extracellular space. phospholipase A2, encoded by HGNC:13414 or HGNC:18554 or HGNC:30040 or HGNC:9029 or HGNC:9030 or HGNC:9031 or HGNC:9033 or HGNC:9038.
- H+ + phosphatidyl-L-serine(1-) -> CO2 + phosphatidylethanolamine in the mitochondrion. Phosphatidylserine decarboxylase, encoded by HGNC:8999.
- 3 S-adenosyl-L-methionine + phosphatidylethanolamine -> 3 S-adenosyl-L-homocysteine + 3 H+ + phosphatidylcholine in the mitochondrion. phosphatidylethanolamine N-methyltransferase, encoded by HGNC:8830.
- H2O + phosphatidylcholine -> choline + H+ + phosphatidate(2-) in the mitochondrion. choline phosphatase, encoded by HGNC:9067.
- CTP(4-) + H+ + phosphatidate(2-) -> CDP-diacylglycerol(2-) + diphosphate(3-) in the mitochondrion. phosphatidate cytidylyltransferase, encoded by HGNC:1800 or HGNC:1801.
- glycerol + NADP(3-) <-> D-glyceraldehyde + H+ + NADPH(4-) in the cytoplasm. Glycerol:NADP+ oxidoreductase Glycerolipid metabolism EC:1.1.1.2 EC:1.1.1.72, encoded by HGNC:380 or HGNC:381.
- S-adenosyl-L-methionine + O-phosphonatoethanaminium(1-) <-> N-methylethanolaminium phosphate(1-) + S-adenosyl-L-homocysteine + H+ in the cytoplasm. S-Adenosyl-L-methionine:ethanolamine-phosphate N-methyltransferase Glycerophospholipid metabolism EC:2.1.1.103, no gene assigned.

Genes: HGNC:1769, HGNC:1800, HGNC:1801, HGNC:17852, HGNC:24289, HGNC:8754, HGNC:8755, HGNC:1937, HGNC:1938, HGNC:2849, HGNC:2850, HGNC:2851, HGNC:2852, HGNC:2853, HGNC:2854, HGNC:2855, HGNC:2856, HGNC:2857, HGNC:16815, HGNC:4455, HGNC:9067, HGNC:9068, HGNC:8830, HGNC:26965, HGNC:30029, HGNC:23785, HGNC:8994, HGNC:8996, HGNC:8995, HGNC:30031, HGNC:8983, HGNC:8984, HGNC:17934, HGNC:18554, HGNC:24791, HGNC:30040, HGNC:9031, HGNC:9035, HGNC:9036, HGNC:9038, HGNC:9039, HGNC:13414, HGNC:9029, HGNC:9030, HGNC:9033, HGNC:8999, HGNC:9587, HGNC:15463, HGNC:380, HGNC:381